Yoonia_vestfoldensis (zimmermann-kogadeeva-group/Practical_Metabolic_modelling): Aromatic Compound degradation
Organism: Yoonia vestfoldensis
7 reactions and 6 genes.
The model file names no subsystems; reactions are grouped by the subsystem or pathway that their identifiers have in BiGG, VMH, KEGG or MetaCyc, so a group may be only a fragment of its pathway.

reaction | equation | compartment | EC | gene rule | PMID
BSCT: Benzoylsuccinyl-CoA thiolase | CoA + 4 H+ + O-Succinylbenzoyl-CoA <=> Benzoyl-CoA + Succinyl-CoA | cytosol | - | - | -
SUCBZT1: Succinyl:benzoate CoA transferase | Benzoate + 4 H+ + Succinyl-CoA <=> Benzoyl-CoA + Succinate | cytosol | - | - | -
BZDH: Benzaldehyde dehydrogenase | Benzaldehyde + H2O + NAD+ <=> Benzoate + 2 H+ + NADH | cytosol | 1.2.1.28, 1.2.1.29 | 314232_SAMN02436109_GCA_000152785_00151 | -
PHENOLtex: Phenol transport via diffusion (extra-organism to periplasm) | Phenol [periplasm] <=> Phenol [extracellular space] | several | - | 314232_SAMN02436109_GCA_000152785_01658 or 314232_SAMN02436109_GCA_000152785_02803 | -
PHEPS: Phenylphosphate synthase | ATP + H2O + Phenol <=> AMP + 2 H+ + Phosphate + Phenylphosphate | cytosol | 2.7.9.- | 314232_SAMN02436109_GCA_000152785_00735 and 314232_SAMN02436109_GCA_000152785_00736 | -
PHEPC: Phenylphosphate carboxylase | CO2 + H2O + Phenylphosphate <=> 4-Hydroxybenzoate + H+ + Phosphate | cytosol | 6.4.1.- | - | -
VNDH_2: 4-hydroxybenzaldehyde dehydrogenase | 4-Hydroxybenzaldehyde + H2O + NAD+ <=> 4-Hydroxybenzoate + 2 H+ + NADH | cytosol | 1.2.1.28, 1.2.1.64 | 314232_SAMN02436109_GCA_000152785_00151 or 314232_SAMN02436109_GCA_000152785_00157 | -